Pyrimidine synthesis in Campylobacter jejuni subsp jejuni 55037
Subsystem of AGORA2 Campylobacter jejuni subsp jejuni 55037, a genome-scale metabolic model of Campylobacter jejuni subsp jejuni 55037, version 2.01. It holds 9 reactions and 12 genes.

1. Carbamoyl-Phosphate Synthase (Glutamine-Hydrolysing) (CBPS), EC 6.3.5.5
   2 ATP + L-glutamine + H2O + Bicarbonate → 2 ADP + Carbamoyl phosphate + L-glutamate + 2 H+ + phosphate  (cytosol)
   Genes: 889218.3.1312_1.peg or 889218.3.994_4.peg

2. aspartate carbamoyltransferase (ASPCT), EC 2.1.3.2
   L-aspartate + Carbamoyl phosphate → N-Carbamoyl-L-aspartate + H+ + phosphate  (cytosol)
   Genes: 889218.3.1262_5.peg

3. Dihydroorotase (DHORTS), EC 3.5.2.3
   (S)-dihydroorotate + H2O ⇌ N-Carbamoyl-L-aspartate + H+  (cytosol)
   Genes: 889218.3.1522_6.peg

4. CTP Synthase (Glutamine) (CTPS2), EC 6.3.4.2
   ATP + L-glutamine + H2O + UTP → ADP + CTP + L-glutamate + 2 H+ + phosphate  (cytosol)
   Genes: 889218.3.1396_19.peg

5. dihydoorotic acid dehydrogenase (quinone8) (DHORD2), EC 1.3.5.2
   (S)-dihydroorotate + Ubiquinone-8 → Orotate + Ubiquinol-8  (cytosol)
   Genes: 889218.3.1453_7.peg

6. Orotidine-5-phosphate pyrophosphate phosphoribosyltransferase (OROTPT), EC 2.4.2.10
   Orotate + 5-Phospho-alpha-D-ribose 1-diphosphate → Orotidine 5-phosphate + Diphosphate  (cytosol)
   Genes: 889218.3.157_13.peg

7. Orotidine-5-Phosphate Decarboxylase (OMPDC), EC 4.1.1.23
   H+ + Orotidine 5-phosphate → CO2 + UMP  (cytosol)
   Genes: 889218.3.1047_14.peg

8. dihydroorotic acid (menaquinone-8) (DHORD5), EC 1.3.5.2
   (S)-dihydroorotate + Menaquinone 8 → Menaquinol 8 + Orotate  (cytosol)
   Genes: 889218.3.1453_7.peg

9. yUMP synthetase (YUMPS), EC 4.2.1.70
   alpha-D-Ribose 5-phosphate + uracil ⇌ H2O + Pseudouridine 5-phosphate  (cytosol)
   Genes: (CJE12_RS04730 and CJE12_RS01920) or (WP_002853086.1 and unknown genes and CJE12_RS07825)

Genes: 889218.3.1262_5.peg, 889218.3.1312_1.peg, 889218.3.994_4.peg, 889218.3.1396_19.peg, 889218.3.1453_7.peg, 889218.3.1522_6.peg, 889218.3.1047_14.peg, 889218.3.157_13.peg, CJE12_RS04730, CJE12_RS01920, WP_002853086.1, CJE12_RS07825